Aminobenzoate degradation in Borreliella bavariensis
Subsystem of 664662.50 (emmamglass/PATHGENN), a genome-scale metabolic model of Borreliella bavariensis. It holds 3 reactions and 3 genes.
The model file names no subsystems; reactions are grouped by the subsystem or pathway that their identifiers have in BiGG, VMH, KEGG or MetaCyc, so a group may be only a fragment of its pathway.
Identifiers like pstg:E8M01_18255 are KEGG genes, often of other species, which seem to stand in for this genome's matching genes.

reaction | equation | compartment | EC | gene rule | PMID
vanillin:NAD oxidoreductase | Vanillin + H2O + NAD <-> Vanillate + NADH + 2 H+ | cytosol | 1.2.1.67 | pstg:E8M01_18255 | -
Benzoyl phosphate phosphohydrolase | Benzoyl phosphate + H2O -> Benzoate + Phosphate + H+ | cytosol | 3.6.1.7 | bga:BGB01 | -
Acylamide aminohydrolase | Benzamide + H2O -> NH3 + Benzoate | cytosol | 3.5.1.4 | lagg:B0E33_10030 | -

Genes: pstg:E8M01_18255, bga:BGB01, lagg:B0E33_10030